EX_glc__D_e10.0-EX_glu__L_e8.33Context_Model (extrevaro/e-merlin), a genome-scale metabolic model of Escherichia coli str. K-12 substr. MG1655: subsystems with one or two reactions
The model file names no subsystems; reactions are grouped by the subsystem or pathway that their identifiers have in BiGG, VMH, KEGG or MetaCyc, so a group may be only a fragment of its pathway.

- CoA + 3-Oxoadipyl-CoA => Acetyl-CoA + Succinyl-CoA in the cytosol. 3-oxoadipyl-CoA thiolase (EC 2.3.1.16, 2.3.1.174), encoded by paaJ.
Subsystem: Benzoate degradation

- 2 Hydrogen peroxide => 2 H2O + O2 in the cytosol. Catalase (EC 1.11.1.21, 1.11.1.6), encoded by katE or katG. Closed in the default model.
- 2 H+ + 2 Superoxide anion => Hydrogen peroxide + O2 in the cytosol. Superoxide dismutase (EC 1.15.1.1), encoded by sodB or sodA. Closed in the default model.
Subsystem: ROS Detoxification

- Cob(I)alamin [extracellular space] + H+ [periplasm] => Cob(I)alamin [periplasm] + H+ [cytosol]. Cob(1)alamin transport via ton system (extermal), encoded by tonB and exbD and exbB and btuB.
Subsystem: Transport, Outer Membrane

- Betaine aldehyde + H2O + NAD+ => Glycine betaine + 2 H+ + NADH in the cytosol. Betaine-aldehyde dehydrogenase (EC 1.2.1.8), encoded by betB.
Subsystem: Glycine, serine and threonine metabolism

- Betaine aldehyde + H2O + NADP+ => Glycine betaine + 2 H+ + NADPH in the cytosol. Betaine-aldehyde dehydrogenase (EC 1.2.1.8), encoded by betB.
Subsystem: Alternate Carbon and Nitrogen source, Amines and Polyamines Metabolism

- Choline C5H14NO + NAD+ => Betaine aldehyde + H+ + NADH in the cytosol. Choline dehydrogenase (EC 1.1.1, 1.1.1.1), encoded by betA.
Subsystem: Other Amino Acid Metabolism

- Glyoxylate + H+ + NADH => Glycolate C2H3O3 + NAD+ in the cytosol. Glycolate dehydrogenase (NAD) (EC 1.1.1.26, 1.1.1.29, 1.1.1.79), encoded by ghrA or ghrB.
- Glyoxylate + H+ + NADPH => Glycolate C2H3O3 + NADP+ in the cytosol. Glycolate dehydrogenase (NADP) (EC 1.1.1.79), encoded by ghrA or ghrB.
Subsystem: Glyoxylate Metabolism

- CO2 + H2O <=> H+ + Bicarbonate in the cytosol. HCO3 equilibration reaction (EC 4.2.1.1), encoded by can or cynT.
Subsystem: Butanoate metabolism

- 2 Reduced glutathione + Hydrogen peroxide => Oxidized glutathione + 2 H2O in the cytosol. Glutathione peridoxase (EC 1.11.1.9), encoded by btuE.
Subsystem: Glutathione metabolism

- ATP C10H12N5O13P3 + H2O + Selenide => AMP C10H12N5O7P + Phosphate + Selenophosphate in the cytosol. Selenophosphate synthase (EC 2.7.9.3), encoded by selD.
Subsystem: Selenoamino acid metabolism

- Hydrogen peroxide + Reduced thioredoxin => 2 H2O + Oxidized thioredoxin in the cytosol. Hydrogen peroxide reductase (thioredoxin) (EC 1.11.1.15, 1.11.1.16), encoded by btuE or (bcp and trxC) or (bcp and trxA).
Subsystem: Cofactor and Prosthetic Group Metabolism